D-Glutamine and D-glutamate metabolism in Streptococcus macedonicus
Subsystem of 59310.49 (emmamglass/ProbioticsAndWomensHealth), a genome-scale metabolic model of Streptococcus macedonicus. It holds 3 reactions and 4 genes.
The model file names no subsystems; reactions are grouped by the subsystem or pathway that their identifiers have in BiGG, VMH, KEGG or MetaCyc, so a group may be only a fragment of its pathway.
The model names genes by KEGG entries, such as metz:METMT2_0819. These are probably homologs, not this organism's own genes.

1. UDP-N-acetylmuramate:L-alanine ligase (ADP-forming) (rxn02286_c), EC 6.3.2.8
   UDP-MurNAc + ATP + L-Alanine → ADP + Phosphate + H+ + UDP-N-acetylmuramoyl-L-alanine  (cytosol)
   Genes: metz:METMT2_0819 or stb:SGPB_1635

2. UDP-N-acetylmuramoyl-L-alanine:D-glutamate ligase(ADP-forming) (rxn02008_c), EC 6.3.2.9
   UDP-N-acetylmuramoyl-L-alanine + D-Glutamate + ATP → UDP-N-acetylmuramoyl-L-alanyl-D-glutamate + ADP + Phosphate + H+  (cytosol)
   Genes: stb:SGPB_0472

3. Glutamate Racemase (rxn00193_c), EC 5.1.1.3
   L-Glutamate ⇌ D-Glutamate  (cytosol)
   Genes: stb:SGPB_1611

Genes: stb:SGPB_0472, metz:METMT2_0819, stb:SGPB_1635, stb:SGPB_1611